One subsystem of Path2Models BMID000000142264, a genome-scale metabolic model of Helicobacter pylori 2018: 3 reactions and 1 gene.
The model assigns no subsystems; reactions are grouped by the KEGG pathway of their KEGG reaction, so a group may be only a fragment of its pathway. Arrows are two-way because the pipeline did not curate directions.

- 3-methyl-2-oxobutanoate + L-glutamate <-> L-valine zwitterion + 2-oxoglutarate in the intracellular. L-Valine:2-oxoglutarate aminotransferase (EC 2.6.1.42, 2.6.1.6), encoded by hp2018_1404.
- 2-oxoglutarate + L-isoleucine zwitterion <-> (S)-3-methyl-2-oxovalerate + L-glutamate in the intracellular. L-Isoleucine:2-oxoglutarate aminotransferase (EC 2.6.1.42, 2.6.1.67), encoded by hp2018_1404.
- 4-methyl-2-oxopentanoate + L-glutamate <-> L-leucine zwitterion + 2-oxoglutarate in the intracellular. L-Leucine:2-oxoglutarate aminotransferase (EC 2.6.1.42, 2.6.1.6, 2.6.1.67), encoded by hp2018_1404.

Subsystem: Glucosinolate biosynthesis